beta-Alanine metabolism - Bartonella sp. JB15
KEGG pathway bart00410
Organism: Bartonella sp. JB15 (Prokaryotes > Bacteria > Alphaproteobacteria > Bartonella)
Genes are placed on KEGG's reference pathway by orthology. The organism may not use every step.
Class: Metabolism > Metabolism of other amino acids

Reactions:
* beta-Alanine => Pantothenate. ATP + (R)-Pantoate + beta-Alanine <=> AMP + Diphosphate + Pantothenate (R02473, EC 6.3.2.1). Catalysed by pantoate--beta-alanine ligase: BJB15x_003740.
* 3-Aminopropanal => beta-Alanine. 3-Aminopropanal + NAD+ + H2O <=> beta-Alanine + NADH + H+ (R00904, EC 1.2.1.3). Catalysed by aldehyde dehydrogenase (NAD+): BJB15x_001000.
* 4-Aminobutyraldehyde => 4-Aminobutanoate. 4-Aminobutyraldehyde + NAD+ + H2O <=> 4-Aminobutanoate + NADH + H+ (R02549, EC 1.2.1.3). Catalysed by aldehyde dehydrogenase (NAD+): BJB15x_001000.
